One subsystem of Generated by homology with MetaCyc database (JunGeng/Microbiota-D3), a genome-scale metabolic model of Bacteroides caccae: 3 reactions and 3 genes.

- chorismate ⇌ prephenate in the system. chorismate mutase (EC 5.4.99.5), encoded by WP_005677059.1.
- 3-[(2S,5R)-5-hydroxy-7-oxabicyclo[4.1.0]heptan-2-yl]-2-oxopropanoate + L-phenylalanine ⇌ L-dihydroanticapsin + 3-phenyl-2-oxopropanoate in the system. 3-[(2S,5R)-5-hydroxy-7-oxabicyclo[4.1.0]heptan-2-yl]-2-oxopropanoate aminotransferase, encoded by WP_005677058.1. PMID 20052993.
- L-dihydroanticapsin + NAD+ → L-anticapsin + NADH + H+ in the system. dihydroanticapsin dehydrogenase (EC 1.1.1.385), encoded by WP_032854958.1.

Subsystem: bacilysin biosynthesis